Pathway: Riboflavin metabolism - Paenarthrobacter sp. YJN-5
KEGG pathway payj00740
Organism: Paenarthrobacter sp. YJN-5 (Prokaryotes > Bacteria > Actinomycetota > Paenarthrobacter)
The steps and any description are KEGG's general ones. This genome's genes are matched to them by orthology.
Only part of this genome's gene assignments is listed here.
Class: Metabolism > Metabolism of cofactors and vitamins

## Reactions
- GTP => 2,5-Diamino-6-(5-phospho-D-ribosylamino)pyrimidin-4(3H)-one. GTP + 4 H2O <=> Formate + 2,5-Diamino-6-(5-phospho-D-ribosylamino)pyrimidin-4(3H)-one + 2 Orthophosphate (R00425, EC 3.5.4.25). Catalysed by GTP cyclohydrolase II: ribA (HMI59_12830).
- 2,5-Diamino-6-(5-phospho-D-ribosylamino)pyrimidin-4(3H)-one => 5-Amino-6-(5'-phosphoribosylamino)uracil. 2,5-Diamino-6-(5-phospho-D-ribosylamino)pyrimidin-4(3H)-one + H2O <=> 5-Amino-6-(5'-phosphoribosylamino)uracil + Ammonia (R03459, EC 3.5.4.26). Catalysed by diaminohydroxyphosphoribosylaminopyrimidine deaminase / 5-amino-6-(5-phosphoribosylamino)uracil reductase: ribD (HMI59_12845).
- 5-Amino-6-(5'-phosphoribosylamino)uracil => 5-Amino-6-(5'-phospho-D-ribitylamino)uracil. 5-Amino-6-(5'-phospho-D-ribitylamino)uracil + NADP+ <=> 5-Amino-6-(5'-phosphoribosylamino)uracil + NADPH + H+ (R03458, EC 1.1.1.193). Catalysed by diaminohydroxyphosphoribosylaminopyrimidine deaminase / 5-amino-6-(5-phosphoribosylamino)uracil reductase: ribD.
- D-Ribulose 5-phosphate => L-3,4-Dihydroxybutan-2-one 4-phosphate. D-Ribulose 5-phosphate <=> L-3,4-Dihydroxybutan-2-one 4-phosphate + Formate (R07281, EC 4.1.99.12). Catalysed by 3,4-dihydroxy 2-butanone 4-phosphate synthase: ribB (HMI59_12835).
